De Novo Triacylglycerol Biosynthesis TG(21:0/i-16:0/8:0) (SMP0035790, PW036692)

Organism: Homo sapiens
Category: Metabolic

Reactions and transport:
1. NADH + Dihydroxyacetone phosphate + Hydrogen Ion => NAD + Glycerol 3-phosphate; catalyst: Glycerol-3-phosphate dehydrogenase [NAD(+)], cytoplasmic (GPD1)
2. Heneicosanoyl-CoA + Glycerol 3-phosphate => Coenzyme A + LPA(21:0/0:0); catalyst: Glycerol-3-phosphate acyltransferase 1, mitochondrial (GPAM)
3. Isohexadecanoyl-CoA + LPA(21:0/0:0) => Coenzyme A + PA(21:0/i-16:0); catalyst: 1-acyl-sn-glycerol-3-phosphate acyltransferase alpha (AGPAT1)
4. Water + PA(21:0/i-16:0) => DG(21:0/i-16:0/0:0) + Phosphate; catalyst: Phosphatidate phosphatase LPIN1 (LPIN1)
5. DG(21:0/i-16:0/0:0) + Octanoyl-CoA => Coenzyme A + TG(21:0/i-16:0/8:0); catalyst: Diacylglycerol O-acyltransferase 1 (DGAT1)

Linked pathways:
Glycolysis via Dihydroxyacetone phosphate

Proteins:
Glycerol-3-phosphate acyltransferase 1, mitochondrial (GPAM, Q9HCL2); Glycerol-3-phosphate dehydrogenase [NAD(+)], cytoplasmic (GPD1, P21695); 1-acyl-sn-glycerol-3-phosphate acyltransferase alpha (AGPAT1, Q99943); Diacylglycerol O-acyltransferase 1 (DGAT1, O75907); Phosphatidate phosphatase LPIN1 (LPIN1, Q14693)

Metabolites:
Coenzyme A; DG(21:0/i-16:0/0:0); Dihydroxyacetone phosphate; Glycerol 3-phosphate; Heneicosanoyl-CoA; Hydrogen Ion; Isohexadecanoyl-CoA; LPA(21:0/0:0); NAD; NADH; Octanoyl-CoA; PA(21:0/i-16:0); Phosphate; TG(21:0/i-16:0/8:0); Water

Description:
A triglyceride (TG, triacylglycerol, TAG, or triacylglyceride) is an ester derived from glycerol and three fatty acids. Triglycerides are the main constituents of body fat in humans and other animals, as well as vegetable fat. They are also present in the blood to enable the bidirectional transference of adipose fat and blood glucose from the liver, and are a major component of human skin oils. (Wikipedia) De novo biosynthesis of triglycerides is also known as the phosphatidic acid pathway, and it is mainly associated with the liver and adipose tissue. All membrane-localized enzymes are coloured dark green in the image. First, dihydroxyacetone phosphate (or glycerone phosphate) from glycolysis is used by the cytosolic enzyme glycerol-3-phosphate dehydrogenase [NAD(+)] to synthesize sn-glycerol 3-phosphate. Second, the mitochondrial outer membrane enzyme glycerol-3-phosphate acyltransferase esterifies an acyl-group to the sn-1 position of sn-glycerol 3-phosphate to form 1-acyl-sn-glycerol 3-phosphate (lysophosphatidic acid or LPA). The next three steps are localized to the endoplasmic reticulum membrane. The enzyme 1-acyl-sn-glycerol-3-phosphate acyltransferase converts LPA into phosphatidic acid (1,2-diacyl-sn-glycerol 3-phosphate) by esterifying an acyl-group to the sn-2 position of the glycerol backbone. Next, magnesium-dependent phosphatidate phosphatase catalyzes the conversion of phosphatidic acid into diacylglycerol. Last, the enzyme diacylglycerol O-acyltransferase synthesizes triacylglycerol from diacylglycerol and a fatty acyl-CoA.

References:
PMID 18238778, PMID 21873652, PMID 16214399, PMID 8944226, PMID 24549054, PMID 7772607, PMID 14702039, PMID 17974005